De Novo Triacylglycerol Biosynthesis TG(18:3(6Z,9Z,12Z)/14:0/18:3(9Z,12Z,15Z)) (SMP0024429, PW025304)

Organism: Homo sapiens
Category: Metabolite Pathway / Metabolic

Summary
A triglyceride (TG, triacylglycerol, TAG, or triacylglyceride) is an ester derived from glycerol and three fatty acids. Triglycerides are the main constituents of body fat in humans and other animals, as well as vegetable fat. They are also present in the blood to enable the bidirectional transference of adipose fat and blood glucose from the liver, and are a major component of human skin oils. (Wikipedia) De novo biosynthesis of triglycerides is also known as the phosphatidic acid pathway, and it is mainly associated with the liver and adipose tissue. All membrane-localized enzymes are coloured dark green in the image. First, dihydroxyacetone phosphate (or glycerone phosphate) from glycolysis is used by the cytosolic enzyme glycerol-3-phosphate dehydrogenase [NAD(+)] to synthesize sn-glycerol 3-phosphate. Second, the mitochondrial outer membrane enzyme glycerol-3-phosphate acyltransferase esterifies an acyl-group to the sn-1 position of sn-glycerol 3-phosphate to form 1-acyl-sn-glycerol 3-phosphate (lysophosphatidic acid or LPA). The next three steps are localized to the endoplasmic reticulum membrane. The enzyme 1-acyl-sn-glycerol-3-phosphate acyltransferase converts LPA into phosphatidic acid (1,2-diacyl-sn-glycerol 3-phosphate) by esterifying an acyl-group to the sn-2 position of the glycerol backbone. Next, magnesium-dependent phosphatidate phosphatase catalyzes the conversion of phosphatidic acid into diacylglycerol. Last, the enzyme diacylglycerol O-acyltransferase synthesizes triacylglycerol from diacylglycerol and a fatty acyl-CoA.

Reactions and transport
1. NADH + Dihydroxyacetone phosphate + Hydrogen Ion => NAD + Glycerol 3-phosphate; catalyst: Glycerol-3-phosphate dehydrogenase [NAD(+)], cytoplasmic (GPD1)
2. gamma-Linolenoyl-CoA + Glycerol 3-phosphate => Coenzyme A + LPA(18:3(6Z,9Z,12Z)/0:0); catalyst: Glycerol-3-phosphate acyltransferase 1, mitochondrial (GPAM)
3. LPA(18:3(6Z,9Z,12Z)/0:0) + Tetradecanoyl-CoA => Coenzyme A + PA(18:3(6Z,9Z,12Z)/14:0); catalyst: 1-acyl-sn-glycerol-3-phosphate acyltransferase alpha (AGPAT1)
4. Water + PA(18:3(6Z,9Z,12Z)/14:0) => DG(18:3(6Z,9Z,12Z)/14:0/0:0) + Phosphate; catalyst: Phosphatidate phosphatase LPIN1 (LPIN1)
5. DG(18:3(6Z,9Z,12Z)/14:0/0:0) + alpha-Linolenoyl-CoA => Coenzyme A + TG(18:3(6Z,9Z,12Z)/14:0/18:3(9Z,12Z,15Z)); catalyst: Diacylglycerol O-acyltransferase 1 (DGAT1)

Linked pathways
Glycolysis via Dihydroxyacetone phosphate

Proteins
Glycerol-3-phosphate acyltransferase 1, mitochondrial (GPAM, Q9HCL2); Glycerol-3-phosphate dehydrogenase [NAD(+)], cytoplasmic (GPD1, P21695); 1-acyl-sn-glycerol-3-phosphate acyltransferase alpha (AGPAT1, Q99943); Diacylglycerol O-acyltransferase 1 (DGAT1, O75907); Phosphatidate phosphatase LPIN1 (LPIN1, Q14693)

Metabolites
Coenzyme A; DG(18:3(6Z,9Z,12Z)/14:0/0:0); Dihydroxyacetone phosphate; Glycerol 3-phosphate; Hydrogen Ion; LPA(18:3(6Z,9Z,12Z)/0:0); NAD; NADH; PA(18:3(6Z,9Z,12Z)/14:0); Phosphate; TG(18:3(6Z,9Z,12Z)/14:0/18:3(9Z,12Z,15Z)); Tetradecanoyl-CoA; Water; alpha-Linolenoyl-CoA; gamma-Linolenoyl-CoA

References
PMID 18238778, PMID 21873652, PMID 16214399, PMID 8944226, PMID 24549054, PMID 7772607, PMID 14702039, PMID 17974005